Cyanoamino acid metabolism in Candidatus Endolissoclinum patella L2
Subsystem of Path2Models BMID000000142185, a genome-scale metabolic model of Candidatus Endolissoclinum patella L2. It holds 1 reaction and 2 genes.
The model assigns no subsystems; reactions are grouped by the KEGG pathway of their KEGG reaction, so a group may be only a fragment of its pathway. Arrows are two-way because the pipeline did not curate directions.

reaction | equation | compartment | EC | gene rule | PMID
5,10-Methylenetetrahydrofolate:glycine hydroxymethyltransferase | (6R)-5,10-methylenetetrahydrofolate + H2O + glycine <=> L-serine + (6S)-5,6,7,8-tetrahydrofolate | intracellular | 2.1.2.1 | A1OE_841 or A1OE_10 | -